Histidine metabolism in Escherichia coli (genome 562.45686)
Subsystem of BiGGr 562_45686, a genome-scale metabolic model of Escherichia coli (genome 562.45686). It holds 8 reactions and 9 genes.
The model file names no subsystems; reactions are grouped by the subsystem or pathway that their identifiers have in BiGG, VMH, KEGG or MetaCyc, so a group may be only a fragment of its pathway.

- water + L-histidinol(1+) + 2 NAD(1-) -> 3 hydron + L-histidine zwitterion + 2 NADH(2-) in the cytosol. histidinol dehydrogenase (EC 1.1.1.23), encoded by BEMMPKNA_01684.
- ATP(4-) + D-ribofuranose 5-phosphate(2-) <-> adenosine 5'-monophosphate(2-) + hydron + 5-O-phosphonato-alpha-D-ribofuranosyl diphosphate(5-) in the cytosol. phosphoribosylpyrophosphate synthetase (EC 2.7.6.1), encoded by BEMMPKNA_02510.
- ATP(4-) + 5-O-phosphonato-alpha-D-ribofuranosyl diphosphate(5-) -> diphosphate(3-) + 1-(5-phospho-beta-D-ribosyl)-ATP(6-) in the cytosol. ATP phosphoribosyltransferase (EC 2.4.2.17), encoded by BEMMPKNA_01685.
- water + 1-(5-phospho-beta-D-ribosyl)-ATP(6-) -> hydron + diphosphate(3-) + 1-(5-phosphonato-beta-D-ribosyl)-5'-AMP(4-) in the cytosol. phosphoribosyl-ATP pyrophosphatase (EC 3.6.1.31), encoded by BEMMPKNA_01678.
- 1-(5-phospho-beta-D-ribosyl)-5-[(5-phospho-beta-D-ribosylamino)methylideneamino]imidazole-4-carboxamide(4-) <-> 5-[(5-phospho-1-deoxy-D-ribulos-1-ylimino)methylamino]-1-(5-phospho-beta-D-ribosyl)imidazole-4-carboxamide(4-) in the cytosol. 1-(5-phosphoribosyl)-5-[(5-phosphoribosylamino)methylideneamino)imidazole-4-carboxamide isomerase (EC 5.3.1.16), encoded by BEMMPKNA_01680.
- L-glutamine + 5-[(5-phospho-1-deoxy-D-ribulos-1-ylimino)methylamino]-1-(5-phospho-beta-D-ribosyl)imidazole-4-carboxamide(4-) -> 5-amino-1-(5-phospho-D-ribosyl)imidazole-4-carboxamide(2-) + D-erythro-1-(imidazol-4-yl)glycerol 3-phosphate(2-) + L-glutamate(1-) + hydron in the cytosol. Imidazole-glycerol-3-phosphate synthase (EC 2.4.2.-, 4.1.3.-, 4.3.2.), encoded by BEMMPKNA_01681 and BEMMPKNA_01679.
- D-erythro-1-(imidazol-4-yl)glycerol 3-phosphate(2-) -> water + 3-(imidazol-4-yl)-2-oxopropyl phosphate(2-) in the cytosol. imidazoleglycerol-phosphate dehydratase (EC 4.2.1.19), encoded by BEMMPKNA_01682.
- L-glutamate(1-) + 3-(imidazol-4-yl)-2-oxopropyl phosphate(2-) -> 2-oxoglutarate(2-) + L-histidinol phosphate(1-) in the cytosol. histidinol-phosphate transaminase (EC 2.6.1.9), encoded by BEMMPKNA_01683.